Cardiolipin Biosynthesis CL(15:1(9Z)/16:1(11Z)/16:1(11Z)/23:1(11Z)) (SMP0011485, PW012343)

Organism: Saccharomyces cerevisiae
Category: Metabolic

Description:
The biosynthesis of cardiolipin (CL) begins in the endoplasmic reticulum. Glycerone phosphate interacts with an NADPH resulting in the release of NADP and glycerol 3-phosphate. Glycerol 3-phosphate reacts with glycerol-3-phosphate O-acyltransferase resulting in the release of 1-acyl-sn-glycerol 3-phosphate (lysophosphatidic acid or LysoPA). The resulting compound reacts with an acyl-CoA via lysophosphatidate acyltransferase, resulting in the release of a phosphatidic acid (PA or 1,2-diacyl-sn-glycerol 3-phosphate). Phosphatidic acid is transported to the mitochondrial outer membrane. Once in, it gets transported into the mitochondrial inner membrane. The phosphatidic acid reacts with cytidine triphosphate through a phosphatidate cytidyltransferase resulting in the release of a CDP-diacylglycerol (CDP-DG). The resulting compound reacts with a glycerol 3-phosphate through a CDP-diacylglycerol-glycerol-3-phosphate 3-phosphatidyltransferase resulting in the release of cytidine monophosphate and phosphatidylglycerophosphate (PGP). PGP reacts with phosphatidylglycerophosphatase GEP4 resulting in the release of phosphatidylglycerol (PG). PG reacts with a CDP-DG through a cardiolipin synthase resulting in the release of CL and cytidine monophosphate. Cardiolipin remodelling begins with the removal of an acyl chain to form 1-monolysocardiolipin (1-MLCL) via the lipase Cld1p. This is followed by the enzyme Taz1p transferring an acyl chain from a phospholipid (e.g. phosphatidylcholine) to reform cardiolipin.

Reactions:
1. Hydrogen Ion + Glycerone phosphate + NADPH => NADP + Glycerol 3-phosphate
2. (2E)-Hexadecenoyl-CoA + Glycerol 3-phosphate => Coenzyme A + 1-palmitoylglycerol 3-phosphate; enzyme: Glycerol-3-phosphate O-acyltransferase (GPT2, SCT1)
3. Palmityl-CoA + 1-palmitoylglycerol 3-phosphate => Coenzyme A + PA(15:1(9Z)/16:1(11Z)); enzyme: oleoyl-CoA: lysophosphatidate acyltransferase (LOA1, ALE1, TGL4, SLC1, TGL5)
4. Transport: PA(15:1(9Z)/16:1(11Z)) [Mitochondrial Outer Membrane] => PA(15:1(9Z)/16:1(11Z)) [Inner Membrane]; transporter: Ups1/Mdm35p heterodimer (UPS1, MDM35)
5. Transport: PA(15:1(9Z)/16:1(11Z)) [Endoplasmic Reticulum] => PA(15:1(9Z)/16:1(11Z)) [Mitochondrial Outer Membrane]; transporter: ERMES COMPLEX (MMM1, MDM12, MDM10, MDM34)
6. PA(15:1(9Z)/16:1(11Z)) + Cytidine triphosphate + Hydrogen Ion => Pyrophosphate + CDP-DG(15:1(9Z)/16:1(11Z)); enzyme: Phosphatidate cytidylyltransferase (CDS1, TAM41); EC 2.7.7.41
7. Glycerol 3-phosphate + CDP-DG(15:1(9Z)/16:1(11Z)) => Cytidine monophosphate + PGP(15:1(9Z)/16:1(11Z)) + Hydrogen Ion; enzyme: CDP-diacylglycerol--glycerol-3-phosphate 3-phosphatidyltransferase (PGS1); EC 2.7.8.5
8. PGP(15:1(9Z)/16:1(11Z)) + Water => PG(15:1(9Z)/16:1(11Z)) + Phosphate; enzyme: Phosphatidylglycerophosphatase GEP4, mitochondrial (GEP4); EC 3.1.3.27
9. PG(15:1(9Z)/16:1(11Z)) + CDP-DG(16:1(11Z)/23:1(11Z)) => Cytidine monophosphate + CL(15:1(9Z)/16:1(11Z)/16:1(11Z)/23:1(11Z)) + Hydrogen Ion; enzyme: Cardiolipin synthase (CMP-forming) (CRD1); EC 2.7.8.41
10. CL(15:1(9Z)/16:1(11Z)/16:1(11Z)/23:1(11Z)) => CL(15:1(9Z)/16:1(11Z)/16:1(11Z)/23:1(11Z)) (the change is not specified)
11. CL(15:1(9Z)/16:1(11Z)/16:1(11Z)/23:1(11Z)) => 1-MLCL(0:0/16:0/16:0/16:0); enzyme: lipase Cldp1 (CENPK1137D_3078)
12. 1-MLCL(0:0/16:0/16:0/16:0) => 2-MLCL(16:0/16:0/16:0/0:0)
13. 2-MLCL(16:0/16:0/16:0/0:0) => 2-MLCL(16:0/16:0/16:0/0:0) (the change is not specified)
14. 2-MLCL(16:0/16:0/16:0/0:0) => CL(15:1(9Z)/16:1(11Z)/16:1(11Z)/23:1(11Z)); enzyme: transacylase Taz1p (CENPK1137D_1833)

Proteins:
Glycerol-3-phosphate O-acyltransferase 2 (GPT2, P36148); Glycerol-3-phosphate O-acyltransferase 1 (SCT1, P32784); acyl-CoA:lyso-phospholipid acyltransferase (ALE1, Q08548); Probable 1-acyl-sn-glycerol-3-phosphate acyltransferase (SLC1, P33333); Lipase 4 (TGL4, P36165); Lysophosphatidic acid:oleoyl-CoA acyltransferase 1 (LOA1, Q06508); Lipase 5 (TGL5, Q12043); CDP-diacylglycerol--glycerol-3-phosphate 3-phosphatidyltransferase (PGS1, P25578); Phosphatidate cytidylyltransferase, mitochondrial (TAM41, P53230); Phosphatidylglycerophosphatase GEP4, mitochondrial (GEP4, P38812); Protein UPS1, mitochondrial (UPS1, Q05776); Mitochondrial distribution and morphology protein 34 (MDM34, P53083); Phosphatidate cytidylyltransferase (CDS1, P38221); Mitochondrial distribution and morphology protein 35 (MDM35, O60200); Maintenance of mitochondrial morphology protein 1 (MMM1, P41800); Mitochondrial distribution and morphology protein 10 (MDM10, P18409); Mitochondrial distribution and morphology protein 12 (MDM12, Q92328); Cardiolipin synthase (CMP-forming) (CRD1, Q07560); lipase Cldp1 (CENPK1137D_3078, N1P9W4); transacylase Taz1p (CENPK1137D_1833, N1NWI7)

Metabolites:
(2E)-Hexadecenoyl-CoA; 1-MLCL(0:0/16:0/16:0/16:0); 1-palmitoylglycerol 3-phosphate; 2-MLCL(16:0/16:0/16:0/0:0); CDP-DG(15:1(9Z)/16:1(11Z)); CDP-DG(16:1(11Z)/23:1(11Z)); CL(15:1(9Z)/16:1(11Z)/16:1(11Z)/23:1(11Z)); Coenzyme A; Cytidine monophosphate; Cytidine triphosphate; Glycerol 3-phosphate; Glycerone phosphate; Hydrogen Ion; NADP; NADPH; PA(15:1(9Z)/16:1(11Z)); PG(15:1(9Z)/16:1(11Z)); PGP(15:1(9Z)/16:1(11Z)); Palmityl-CoA; Phosphate; Pyrophosphate; Water